Folate biosynthesis in Gardnerella vaginalis JCP8066
Subsystem of 1261064.4 (emmamglass/Gardnerella_Pangenome), a genome-scale metabolic model of Gardnerella vaginalis JCP8066. It holds 10 reactions and 4 genes.
The model file names no subsystems; reactions are grouped by the subsystem or pathway that their identifiers have in BiGG, VMH, KEGG or MetaCyc, so a group may be only a fragment of its pathway.
Identifiers like gvg:HMPREF0421_20443 are KEGG genes, often of other species, which seem to stand in for this genome's matching genes.

- Dihydroneopterin <-> Glycolaldehyde + 6-hydroxymethyl dihydropterin in the cytosol. Dihydroneopterin Aldolase (EC 4.1.2.25), encoded by gvg:HMPREF0421_20443.
- 6-hydroxymethyl dihydropterin + ATP <-> 2-Amino-4-hydroxy-6-hydroxymethyl-7-8-dihydropteridinediphosphate + AMP + 2 H+ in the cytosol. 2-amino-4-hydroxy-6-hydroxymethyldihydropteridine diphosphokinase (EC 2.7.6.3), encoded by gvg:HMPREF0421_20443.
- L-Glutamine + Chorismate <-> ADC + L-Glutamate in the cytosol. Aminodeoxychorismate Synthase (EC 2.6.1.85), encoded by rha:RHA1_ro06665.
- ATP + L-Glutamate + Tetrahydrofolate <-> THF-L-glutamate + ADP + Phosphate + H+ in the cytosol. Folylpolyglutamate synthase (EC 6.3.2.17), encoded by gvg:HMPREF0421_21186.
- ATP + L-Glutamate <-> ADP + Phosphate + THF-L-glutamate in the cytosol. Tetrahydrofolyl-[Glu](n):L-glutamate gamma-ligase (ADP-forming) (EC 6.3.2.17), encoded by gvg:HMPREF0421_21186.
- Dihydropteroate + ATP + L-Glutamate -> ADP + Phosphate + H+ + Dihydrofolate in the cytosol. 7,8-dihydrofolate synthetase (EC 6.3.2.12, 6.3.2.17), encoded by gvg:HMPREF0421_21186.
- H2O + GTP -> Formamidopyrimidine nucleoside triphosphate + H+ in the cytosol. Gtp 8,9-Hydrolase (EC 3.5.4.16), encoded by ful:C4N20_06915.
- H2O + Formamidopyrimidine nucleoside triphosphate <-> 2,5-Diaminopyrimidine nucleoside triphosphate + Formate + H+ in the cytosol. Formamidopyrimidine Nucleoside Triphosphate Amidohydrolase (EC 3.5.4.16), encoded by ful:C4N20_06915.
- 2,5-Diaminopyrimidine nucleoside triphosphate <-> 2,5-Diamino-6-(5'-triphosphoryl-3',4'-trihydroxy-2'-oxopentyl)- amino-4-oxopyrimidine in the cytosol. 2,5-Diaminopyrimidine Nucleoside Triphosphate Mutase (EC 3.5.4.16), encoded by ful:C4N20_06915.
- 2,5-Diamino-6-(5'-triphosphoryl-3',4'-trihydroxy-2'-oxopentyl)- amino-4-oxopyrimidine -> 7,8-Dihydroneopterin 3'-triphosphate + H2O in the cytosol. 2-Amino-4-Hydroxy-6-(Erythro-1,2,3-Trihydroxypropyl) Dihydropteridine Triphosphate Hydrolase (EC 3.5.4.16), encoded by ful:C4N20_06915.

Genes: gvg:HMPREF0421_20443, rha:RHA1_ro06665, ful:C4N20_06915, gvg:HMPREF0421_21186